Glycerophospholipid metabolism in Escherichia coli O157 H7 str G5101 (part 2 of 2)
Subsystem of AGORA2 Escherichia coli O157 H7 str G5101, a genome-scale metabolic model of Escherichia coli O157 H7 str G5101, version 2.01. It holds 190 reactions and 30 genes.

98. anteisoheptadecanoyl-CDPdiacylglycerolsn-glycerol-3-phosphate 3-phosphatidyltransferase (PGSAAI17), EC 2.7.8.5
   CDP-1,2-dianteisoheptadecanoylglycerol (14-methyl-hexadecanoyl, anteiso-C17) + Glycerol 3-phosphate → CMP + H+ + Phosphatidylglycerophosphate (14-methyl-hexadecanoyl, anteiso-C17)  (cytosol)
   Genes: ECO5101_RS20865 or ECO5101_RS00895

99. anteisoheptadecanoyl-Phosphatidylglycerophosphate phosphohydrolase (PGPPAI17), EC 3.1.3.27
   H2O + Phosphatidylglycerophosphate (14-methyl-hexadecanoyl, anteiso-C17) → Phosphatidylglycerol (14-methyl-hexadecanoyl, anteiso-C17) + phosphate  (cytosol)
   Genes: ECO5101_RS06755 or ECO5101_RS01560

100. anteisoheptadecanoyl-CDPdiacylglycerol-serine O-phosphatidyltransferase (PSSAAI17), EC 2.7.8.8
   CDP-1,2-dianteisoheptadecanoylglycerol (14-methyl-hexadecanoyl, anteiso-C17) + L-serine → CMP + H+ + Phosphatidylserine (14-methyl-hexadecanoyl, anteiso-C17)  (cytosol)
   Genes: ECO5101_RS17440

101. anteisoheptadecanoyl-phosphatidylserine decarboxylase (PSDAI17), EC 4.1.1.65
   H+ + Phosphatidylserine (14-methyl-hexadecanoyl, anteiso-C17) → CO2 + Phosphatidylethanolamine (14-methyl-hexadecanoyl, anteiso-C17)  (cytosol)
   Genes: ECO5101_RS08755

102. isotetradecanoyl-glycerol-3-phosphate O-acyltransferase (G3PATI14), EC 2.3.1.15
   Glycerol 3-phosphate + H+ + fa1coa,Iso-C14:0 CoA Isotetradecanoyl-CoA → 1-isotetradecanoyl-sn-glycerol 3-phosphate (12-methyl-tridecanoyl, iso-C14) + CoA  (cytosol)
   Genes: ECO5101_RS09370 or (ECO5101_RS02775 and ECO5101_RS14900)

103. isotetradecanoyl-1-acylglycerol-3-phosphate O-acyltransferase (ACOAAGPATI14), EC 2.3.1.51
   1-isotetradecanoyl-sn-glycerol 3-phosphate (12-methyl-tridecanoyl, iso-C14) + fa1coa,Iso-C14:0 CoA Isotetradecanoyl-CoA → CoA + H+ + 1,2-diisotetradecanoyl-sn-glycerol 3-phosphate (12-methyl-tridecanoyl, iso-C14)  (cytosol)
   Genes: ECO5101_RS15090

104. isotetradecanoyl-phosphatidate cytidylyltransferase (DASYNI14), EC 2.7.7.41
   CTP + H+ + 1,2-diisotetradecanoyl-sn-glycerol 3-phosphate (12-methyl-tridecanoyl, iso-C14) → CDP-1,2-diisotetradecanoylglycerol (12-methyl-tridecanoyl, iso-C14) + Diphosphate  (cytosol)
   Genes: ECO5101_RS13655 or ECO5101_RS00890

105. isotetradecanoyl-CDPdiacylglycerolsn-glycerol-3-phosphate 3-phosphatidyltransferase (PGSAI14), EC 2.7.8.5
   CDP-1,2-diisotetradecanoylglycerol (12-methyl-tridecanoyl, iso-C14) + Glycerol 3-phosphate → CMP + H+ + Phosphatidylglycerophosphate (12-methyltridecanoyl, iso-C14)  (cytosol)
   Genes: ECO5101_RS00895 or ECO5101_RS20865

106. isotetradecanoyl-Phosphatidylglycerophosphate phosphohydrolase (PGPPI14), EC 3.1.3.27
   H2O + Phosphatidylglycerophosphate (12-methyltridecanoyl, iso-C14) → Phosphatidylglycerol (12-methyltridecanoyl, iso-C14) + phosphate  (cytosol)
   Genes: ECO5101_RS06755 or ECO5101_RS01560

107. isotetradecanoyl-CDPdiacylglycerol-serine O-phosphatidyltransferase (PSSAI14), EC 2.7.8.8
   CDP-1,2-diisotetradecanoylglycerol (12-methyl-tridecanoyl, iso-C14) + L-serine → CMP + H+ + Phosphatidylserine (12-methyl-tridecanoyl, iso-C14)  (cytosol)
   Genes: ECO5101_RS17440

108. isotetradecanoyl-phosphatidylserine decarboxylase (PSDI14), EC 4.1.1.65
   H+ + Phosphatidylserine (12-methyl-tridecanoyl, iso-C14) → CO2 + Phosphatidylethanolamine (12-methyl-tridecanoyl, iso-C14)  (cytosol)
   Genes: ECO5101_RS08755

109. isopentadecanoyl-glycerol-3-phosphate O-acyltransferase (G3PATI15), EC 2.3.1.15
   Glycerol 3-phosphate + H+ + fa3coa,Iso-C15:0 CoA Isopentadecanoyl-CoA → 1-isopentadecanoyl-sn-glycerol 3-phosphate (13-methyl-tetradecanoyl, iso-C15) + CoA  (cytosol)
   Genes: ECO5101_RS09370 or (ECO5101_RS14900 and ECO5101_RS02775)

110. isopentadecanoyl-1-acylglycerol-3-phosphate O-acyltransferase (ACOAAGPATI15), EC 2.3.1.51
   1-isopentadecanoyl-sn-glycerol 3-phosphate (13-methyl-tetradecanoyl, iso-C15) + fa3coa,Iso-C15:0 CoA Isopentadecanoyl-CoA → CoA + H+ + 1,2-diisopentadecanoyl-sn-glycerol 3-phosphate (13-methyl-tetradecanoyl, iso-C15)  (cytosol)
   Genes: ECO5101_RS15090

111. isopentadecanoyl-phosphatidate cytidylyltransferase (DASYNI15), EC 2.7.7.41
   CTP + H+ + 1,2-diisopentadecanoyl-sn-glycerol 3-phosphate (13-methyl-tetradecanoyl, iso-C15) → CDP-1,2-diisopentadecanoylglycerol (13-methyl-tetradecanoyl, iso-C15) + Diphosphate  (cytosol)
   Genes: ECO5101_RS00890 or ECO5101_RS13655

112. isopentadecanoyl-CDPdiacylglycerolsn-glycerol-3-phosphate 3-phosphatidyltransferase (PGSAI15), EC 2.7.8.5
   CDP-1,2-diisopentadecanoylglycerol (13-methyl-tetradecanoyl, iso-C15) + Glycerol 3-phosphate → CMP + H+ + Phosphatidylglycerophosphate (13-methyltetradecanoyl, iso-C15)  (cytosol)
   Genes: ECO5101_RS20865 or ECO5101_RS00895

113. isopentadecanoyl-Phosphatidylglycerophosphate phosphohydrolase (PGPPI15), EC 3.1.3.27
   H2O + Phosphatidylglycerophosphate (13-methyltetradecanoyl, iso-C15) → Phosphatidylglycerol (13-methyltetradecanoyl, iso-C15) + phosphate  (cytosol)
   Genes: ECO5101_RS06755 or ECO5101_RS01560

114. isopentadecanoyl-CDPdiacylglycerol-serine O-phosphatidyltransferase (PSSAI15), EC 2.7.8.8
   CDP-1,2-diisopentadecanoylglycerol (13-methyl-tetradecanoyl, iso-C15) + L-serine → CMP + H+ + Phosphatidylserine (13-methyl-tetradecanoyl, iso-C15)  (cytosol)
   Genes: ECO5101_RS17440

115. isopentadecanoyl-phosphatidylserine decarboxylase (PSDI15), EC 4.1.1.65
   H+ + Phosphatidylserine (13-methyl-tetradecanoyl, iso-C15) → CO2 + Phosphatidylethanolamine (13-methyl-tetradecanoyl, iso-C15)  (cytosol)
   Genes: ECO5101_RS08755

116. isohexadecanoyl-glycerol-3-phosphate O-acyltransferase (G3PATI16), EC 2.3.1.15
   Glycerol 3-phosphate + H+ + fa6coa,Iso-C16:0 CoA Isohexadecanoyl-CoA → 1-isohexadecanoyl-sn-glycerol 3-phosphate (14-methyl-pentadecanoyl, iso-C16) + CoA  (cytosol)
   Genes: ECO5101_RS09370 or (ECO5101_RS02775 and ECO5101_RS14900)

117. isohexadecanoyl-1-acylglycerol-3-phosphate O-acyltransferase (ACOAAGPATI16), EC 2.3.1.51
   1-isohexadecanoyl-sn-glycerol 3-phosphate (14-methyl-pentadecanoyl, iso-C16) + fa6coa,Iso-C16:0 CoA Isohexadecanoyl-CoA → CoA + H+ + 1,2-diisohexadecanoyl-sn-glycerol 3-phosphate (14-methyl-pentadecanoyl, iso-C16)  (cytosol)
   Genes: ECO5101_RS15090

118. isohexadecanoyl-phosphatidate cytidylyltransferase (DASYNI16), EC 2.7.7.41
   CTP + H+ + 1,2-diisohexadecanoyl-sn-glycerol 3-phosphate (14-methyl-pentadecanoyl, iso-C16) → CDP-1,2-diisohexadecanoylglycerol (14-methyl-pentadecanoyl, iso-C16) + Diphosphate  (cytosol)
   Genes: ECO5101_RS13655 or ECO5101_RS00890

119. isohexadecanoyl-CDPdiacylglycerolsn-glycerol-3-phosphate 3-phosphatidyltransferase (PGSAI16), EC 2.7.8.5
   CDP-1,2-diisohexadecanoylglycerol (14-methyl-pentadecanoyl, iso-C16) + Glycerol 3-phosphate → CMP + H+ + Phosphatidylglycerophosphate (14-methylpentadecanoyl, iso-C16)  (cytosol)
   Genes: ECO5101_RS20865 or ECO5101_RS00895

120. isohexadecanoyl-Phosphatidylglycerophosphate phosphohydrolase (PGPPI16), EC 3.1.3.27
   H2O + Phosphatidylglycerophosphate (14-methylpentadecanoyl, iso-C16) → Phosphatidylglycerol (14-methylpentadecanoyl, iso-C16) + phosphate  (cytosol)
   Genes: ECO5101_RS06755 or ECO5101_RS01560

121. isohexadecanoyl-CDPdiacylglycerol-serine O-phosphatidyltransferase (PSSAI16), EC 2.7.8.8
   CDP-1,2-diisohexadecanoylglycerol (14-methyl-pentadecanoyl, iso-C16) + L-serine → CMP + H+ + Phosphatidylserine (14-methyl-pentadecanoyl, iso-C16)  (cytosol)
   Genes: ECO5101_RS17440

122. isohexadecanoyl-phosphatidylserine decarboxylase (PSDI16), EC 4.1.1.65
   H+ + Phosphatidylserine (14-methyl-pentadecanoyl, iso-C16) → CO2 + Phosphatidylethanolamine (14-methyl-pentadecanoyl, iso-C16)  (cytosol)
   Genes: ECO5101_RS08755

123. isoheptadecanoyl-glycerol-3-phosphate O-acyltransferase (G3PATI17), EC 2.3.1.15
   Glycerol 3-phosphate + fa11coa, Iso-C17:0 CoA Isoheptadecanoyl-CoA → 1-isoheptadecanoyl-sn-glycerol 3-phosphate (15-methyl-hexadecanoyl, iso-C17) + CoA  (cytosol)
   Genes: ECO5101_RS09370 or (ECO5101_RS14900 and ECO5101_RS02775)

124. isoheptadecanoyl-1-acylglycerol-3-phosphate O-acyltransferase (ACOAAGPATI17), EC 2.3.1.51
   1-isoheptadecanoyl-sn-glycerol 3-phosphate (15-methyl-hexadecanoyl, iso-C17) + fa11coa, Iso-C17:0 CoA Isoheptadecanoyl-CoA → CoA + 1,2-diisoheptadecanoyl-sn-glycerol 3-phosphate (15-methyl-hexadecanoyl, iso-C17)  (cytosol)
   Genes: ECO5101_RS15090

125. isoheptadecanoyl-phosphatidate cytidylyltransferase (DASYNI17), EC 2.7.7.41
   CTP + H+ + 1,2-diisoheptadecanoyl-sn-glycerol 3-phosphate (15-methyl-hexadecanoyl, iso-C17) → CDP-1,2-diisoheptadecanoylglycerol (15-methyl-hexadecanoyl, iso-C17) + Diphosphate  (cytosol)
   Genes: ECO5101_RS00890 or ECO5101_RS13655

126. isoheptadecanoyl-CDPdiacylglycerolsn-glycerol-3-phosphate 3-phosphatidyltransferase (PGSAI17), EC 2.7.8.5
   CDP-1,2-diisoheptadecanoylglycerol (15-methyl-hexadecanoyl, iso-C17) + Glycerol 3-phosphate → CMP + H+ + Phosphatidylglycerophosphate (15-methyl-hexadecanoyl, iso-C17)  (cytosol)
   Genes: ECO5101_RS20865 or ECO5101_RS00895

127. isoheptadecanoyl-Phosphatidylglycerophosphate phosphohydrolase (PGPPI17), EC 3.1.3.27
   H2O + Phosphatidylglycerophosphate (15-methyl-hexadecanoyl, iso-C17) → Phosphatidylglycerol (15-methyl-hexadecanoyl, iso-C17) + phosphate  (cytosol)
   Genes: ECO5101_RS06755 or ECO5101_RS01560

128. isoheptadecanoyl-CDPdiacylglycerol-serine O-phosphatidyltransferase (PSSAI17), EC 2.7.8.8
   CDP-1,2-diisoheptadecanoylglycerol (15-methyl-hexadecanoyl, iso-C17) + L-serine → CMP + H+ + Phosphatidylserine (15-methyl-hexadecanoyl, iso-C17)  (cytosol)
   Genes: ECO5101_RS17440

129. isoheptadecanoyl-phosphatidylserine decarboxylase (PSDI17), EC 4.1.1.65
   H+ + Phosphatidylserine (15-methyl-hexadecanoyl, iso-C17) → CO2 + Phosphatidylethanolamine (15-methyl-hexadecanoyl, iso-C17)  (cytosol)
   Genes: ECO5101_RS08755

130. Glycerol-3-Phosphate Dehydrogenase (NAD) (G3PD1), EC 1.1.1.94
   Glycerol 3-phosphate + NAD+ ⇌ Dihydroxyacetone phosphate + H+ + NADH  (cytosol)
   Genes: ECO5101_RS11810

131. Alkaline Phosphatase (ALKP), EC 3.1.3.1
   Dihydroxyacetone phosphate + H2O → glycerone + phosphate  (cytosol)
   Genes: ECO5101_RS06950

132. glycerol-3-phosphate dehydrogenase (NADP) (G3PD2), EC 1.1.1.94
   Glycerol 3-phosphate + NADP+ → Dihydroxyacetone phosphate + H+ + NADPH  (cytosol)
   Genes: ECO5101_RS11810

133. glycerol-3-phosphate dehydrogenase (ubiquinone-8) (G3PD5), EC 1.1.99.5
   Glycerol 3-phosphate + Ubiquinone-8 → Dihydroxyacetone phosphate + Ubiquinol-8  (cytosol)
   Genes: ECO5101_RS12865 or (ECO5101_RS19095 and ECO5101_RS19090)

134. glycerol-3-phosphate dehydrogenase (menaquinone-8) (G3PD6), EC 1.1.99.5
   Glycerol 3-phosphate + Menaquinone 8 → Dihydroxyacetone phosphate + Menaquinol 8  (cytosol)
   Genes: ECO5101_RS12865 or (ECO5101_RS19095 and ECO5101_RS19090)

135. glycerol-3-phosphate dehydrogenase (demethylmenaquinone-8) (G3PD7), EC 1.1.99.5
   2-Demethylmenaquinone 8 + Glycerol 3-phosphate → 2-Demethylmenaquinol 8 + Dihydroxyacetone phosphate  (cytosol)
   Genes: ECO5101_RS12865 or (ECO5101_RS19090 and ECO5101_RS19095)

136. glycerol 3 phosphate dehydrogenase FAD irreversible (G3PD8i)
   FAD + Glycerol 3-phosphate → Dihydroxyacetone phosphate + FADH2  (cytosol)
   Genes: ECO5101_RS19090 or ECO5101_RS12865 or ECO5101_RS19095

137. Phosphatidylserine syntase (n-C14:0) (PSSA140), EC 2.7.8.8
   CDP-1,2-ditetradecanoylglycerol + L-serine → CMP + H+ + phosphatidylserine (ditetradecanoyl, n-C14:0)  (cytosol)
   Genes: ECO5101_RS17440

138. Phosphatidylserine decarboxylase (n-C14:0) (PSD140), EC 4.1.1.65
   H+ + phosphatidylserine (ditetradecanoyl, n-C14:0) → CO2 + phosphatidylethanolamine (ditetradecanoyl, n-C14:0)  (cytosol)
   Genes: ECO5101_RS08755

139. 6-carboxyhexanoate-CoA ligase (CHCOAL), EC 6.2.1.14
   ATP + CoA + Pimelate → AMP + Pimeloyl-CoA + Diphosphate  (cytosol)

140. diacylglycerol kinase (n-C12:0) (DAGK120), EC 2.7.1.107
   1,2-Diacyl-sn-glycerol (didodecanoyl, n-C12:0) + ATP → ADP + H+ + 1,2-didodecanoyl-sn-glycerol 3-phosphate  (cytosol)
   Genes: ECO5101_RS09365

141. diacylglycerol kinase (n-C14:0) (DAGK140), EC 2.7.1.107
   1,2-Diacyl-sn-glycerol (ditetradecanoyl, n-C14:0) + ATP → ADP + H+ + 1,2-ditetradecanoyl-sn-glycerol 3-phosphate  (cytosol)
   Genes: ECO5101_RS09365

142. diacylglycerol kinase (n-C14:1) (DAGK141), EC 2.7.1.107
   1,2-Diacyl-sn-glycerol (ditetradec-7-enoyl, n-C14:1) + ATP → ADP + H+ + 1,2-ditetradec-7-enoyl-sn-glycerol 3-phosphate  (cytosol)
   Genes: ECO5101_RS09365

143. diacylglycerol kinase (n-C16:0) (DAGK160), EC 2.7.1.107
   1,2-Diacyl-sn-glycerol (dihexadecanoyl, n-C16:0) + ATP → ADP + H+ + 1,2-dihexadecanoyl-sn-glycerol 3-phosphate  (cytosol)
   Genes: ECO5101_RS09365

144. diacylglycerol kinase (n-C16:1) (DAGK161), EC 2.7.1.107
   1,2-Diacyl-sn-glycerol (dihexadec-9-enoyl, n-C16:1) + ATP → ADP + H+ + 1,2-dihexadec-9-enoyl-sn-glycerol 3-phosphate  (cytosol)
   Genes: ECO5101_RS09365

145. diacylglycerol kinase (n-C18:0) (DAGK180), EC 2.7.1.107
   1,2-Diacyl-sn-glycerol (dioctadecanoyl, n-C18:0) + ATP → ADP + H+ + 1,2-dioctadecanoyl-sn-glycerol 3-phosphate  (cytosol)
   Genes: ECO5101_RS09365

146. diacylglycerol kinase (n-C18:1) (DAGK181), EC 2.7.1.107
   1,2-Diacyl-sn-glycerol (dioctadec-11-enoyl, n-C18:1) + ATP → ADP + H+ + 1,2-dioctadec-11-enoyl-sn-glycerol 3-phosphate  (cytosol)
   Genes: ECO5101_RS09365

147. Glycerophosphodiester Phosphodiesterase (Glycerophosphocholine) (GPDDA1), EC 3.1.4.2, 3.1.4.46
   sn-Glycero-3-phosphocholine + H2O → Choline + Glycerol 3-phosphate + H+  (cytosol)
   Genes: ECO5101_RS12760 or ECO5101_RS19105

148. anteisoheptadecanoyl-Diacylglycerol kinase (IAHDGK), EC 2.7.1.107
   1,2-Dianteisoheptadecanoyl-sn-glycerol + ATP → ADP + H+ + 1,2-dianteisoheptadecanoyl-sn-glycerol 3-phosphate (14-methyl-hexadecanoyl, anteiso-C17)  (cytosol)
   Genes: ECO5101_RS09365

149. anteisopentadecanoyl-Diacylglycerol kinase (IAPDGK), EC 2.7.1.107
   1,2-Dianteisopentadecanoyl-sn-glycerol + ATP → ADP + H+ + 1,2-dianteisopentadecanoyl-sn-glycerol 3-phosphate (12-methyl-tetradecanoyl, anteiso-C15)  (cytosol)
   Genes: ECO5101_RS09365

150. isoheptadecanoyl-Diacylglycerol kinase (IHDGK), EC 2.7.1.107
   1,2-Diisoheptadecanoyl-sn-glycerol + ATP → ADP + H+ + 1,2-diisoheptadecanoyl-sn-glycerol 3-phosphate (15-methyl-hexadecanoyl, iso-C17)  (cytosol)
   Genes: ECO5101_RS09365

151. isohexadecanoyl-Diacylglycerol kinase (IHXDGK), EC 2.7.1.107
   1,2-Diisohexadecanoyl-sn-glycerol + ATP → ADP + H+ + 1,2-diisohexadecanoyl-sn-glycerol 3-phosphate (14-methyl-pentadecanoyl, iso-C16)  (cytosol)
   Genes: ECO5101_RS09365

152. isopentadecanoyl-Diacylglycerol kinase (IPDGK), EC 2.7.1.107
   1,2-Diisopentadecanoyl-sn-glycerol + ATP → ADP + H+ + 1,2-diisopentadecanoyl-sn-glycerol 3-phosphate (13-methyl-tetradecanoyl, iso-C15)  (cytosol)
   Genes: ECO5101_RS09365

153. isotetradecanoyl-Diacylglycerol kinase (ITDGK), EC 2.7.1.107
   1,2-Diisotetradecanoyl-sn-glycerol + ATP → ADP + H+ + 1,2-diisotetradecanoyl-sn-glycerol 3-phosphate (12-methyl-tridecanoyl, iso-C14)  (cytosol)
   Genes: ECO5101_RS09365

154. Lysophospholipase L1 (2-acylglycerophosphoethanolamine, n-C12:0) (LPLIPAL1E120), EC 3.1.1.5
   1-Acyl-sn-glycero-3-phosphoethanolamine (n-C12:0) + H2O → laurate + sn-Glycero-3-phosphoethanolamine + H+  (cytosol)
   Genes: ECO5101_RS10510

155. Glycerophosphodiester phosphodiesterase (Glycerophosphoethanolamine) (GPDDA2), EC 3.1.4.46
   sn-Glycero-3-phosphoethanolamine + H2O → Ethanolamine + Glycerol 3-phosphate + H+  (cytosol)
   Genes: ECO5101_RS12760 or ECO5101_RS19105

156. Lysophospholipase L1 (2-acylglycerophosphoethanolamine, n-C14:0) (LPLIPAL1E140), EC 3.1.1.5
   1-Acyl-sn-glycero-3-phosphoethanolamine (n-C14:0) + H2O → sn-Glycero-3-phosphoethanolamine + H+ + tetradecanoate (n-C14:0)  (cytosol)
   Genes: ECO5101_RS10510

157. Lysophospholipase L1 (2-acylglycerophosphoethanolamine, n-C14:1) (LPLIPAL1E141), EC 3.1.1.5
   1-Acyl-sn-glycero-3-phosphoethanolamine (n-C14:1) + H2O → sn-Glycero-3-phosphoethanolamine + H+ + tetradecenoate (n-C14:1)  (cytosol)
   Genes: ECO5101_RS10510

158. Lysophospholipase L1 (2-acylglycerophosphoethanolamine, n-C16:0) (LPLIPAL1E160), EC 3.1.1.5
   1-Acyl-sn-glycero-3-phosphoethanolamine (n-C16:0) + H2O → sn-Glycero-3-phosphoethanolamine + H+ + Hexadecanoate (n-C16:0)  (cytosol)
   Genes: ECO5101_RS10510

159. Lysophospholipase L1 (2-acylglycerophosphoethanolamine, n-C16:1) (LPLIPAL1E161), EC 3.1.1.5
   1-Acyl-sn-glycero-3-phosphoethanolamine (n-C16:1) + H2O → sn-Glycero-3-phosphoethanolamine + H+ + Hexadecenoate (n-C16:1)  (cytosol)
   Genes: ECO5101_RS10510

160. Lysophospholipase L1 (2-acylglycerophosphoethanolamine, n-C18:0) (LPLIPAL1E180), EC 3.1.1.5
   1-Acyl-sn-glycero-3-phosphoethanolamine (n-C18:0) + H2O → sn-Glycero-3-phosphoethanolamine + H+ + octadecanoate (n-C18:0)  (cytosol)
   Genes: ECO5101_RS10510

161. Lysophospholipase L1 (2-acylglycerophosphoethanolamine, n-C18:1) (LPLIPAL1E181), EC 3.1.1.5
   1-Acyl-sn-glycero-3-phosphoethanolamine (n-C18:1) + H2O → sn-Glycero-3-phosphoethanolamine + H+ + octadecenoate (n-C18:1)  (cytosol)
   Genes: ECO5101_RS10510

162. Lysophospholipase L1 (2-acylglycerophosphoglycerol, n-C12:0) (LPLIPAL1G120), EC 3.1.1.5
   1-Acyl-sn-glycero-3-phosphoglycerol (n-C12:0) + H2O → laurate + Glycerophosphoglycerol + H+  (cytosol)
   Genes: ECO5101_RS10510

163. Glycerophosphodiester phosphodiesterase (Glycerophosphoglycerol) (GPDDA4), EC 3.1.4.46
   Glycerophosphoglycerol + H2O → Glycerol 3-phosphate + Glycerol + H+  (cytosol)
   Genes: ECO5101_RS12760 or ECO5101_RS19105

164. Lysophospholipase L1 (2-acylglycerophosphoglycerol, n-C14:0) (LPLIPAL1G140), EC 3.1.1.5
   1-Acyl-sn-glycero-3-phosphoglycerol (n-C14:0) + H2O → Glycerophosphoglycerol + H+ + tetradecanoate (n-C14:0)  (cytosol)
   Genes: ECO5101_RS10510

165. Lysophospholipase L1 (2-acylglycerophosphoglycerol, n-C14:1) (LPLIPAL1G141), EC 3.1.1.5
   1-Acyl-sn-glycero-3-phosphoglycerol (n-C14:1) + H2O → Glycerophosphoglycerol + H+ + tetradecenoate (n-C14:1)  (cytosol)
   Genes: ECO5101_RS10510

166. Lysophospholipase L1 (2-acylglycerophosphoglycerol, n-C16:0) (LPLIPAL1G160), EC 3.1.1.5
   1-Acyl-sn-glycero-3-phosphoglycerol (n-C16:0) + H2O → Glycerophosphoglycerol + H+ + Hexadecanoate (n-C16:0)  (cytosol)
   Genes: ECO5101_RS10510

167. Lysophospholipase L1 (2-acylglycerophosphoglycerol, n-C16:1) (LPLIPAL1G161), EC 3.1.1.5
   1-Acyl-sn-glycero-3-phosphoglycerol (n-C16:1) + H2O → Glycerophosphoglycerol + H+ + Hexadecenoate (n-C16:1)  (cytosol)
   Genes: ECO5101_RS10510

168. Lysophospholipase L1 (2-acylglycerophosphoglycerol, n-C18:0) (LPLIPAL1G180), EC 3.1.1.5
   1-Acyl-sn-glycero-3-phosphoglycerol (n-C18:0) + H2O → Glycerophosphoglycerol + H+ + octadecanoate (n-C18:0)  (cytosol)
   Genes: ECO5101_RS10510

169. Lysophospholipase L1 (2-acylglycerophosphoglycerol, n-C18:1) (LPLIPAL1G181), EC 3.1.1.5
   1-Acyl-sn-glycero-3-phosphoglycerol (n-C18:1) + H2O → Glycerophosphoglycerol + H+ + octadecenoate (n-C18:1)  (cytosol)
   Genes: ECO5101_RS10510

170. Lysophospholipase L2 (2-acylglycerophosphotidate, n-C12:0) (LPLIPAL2A120), EC 3.1.1.5
   2-dodecanoyl-sn-glycerol 3-phosphate + H2O → laurate + Glycerol 3-phosphate + 2 H+  (cytosol)
   Genes: ECO5101_RS10510

171. Lysophospholipase L2 (2-acylglycerophosphotidate, n-C14:0) (LPLIPAL2A140), EC 3.1.1.5
   2-tetradecanoyl-sn-glycerol 3-phosphate + H2O → Glycerol 3-phosphate + 2 H+ + tetradecanoate (n-C14:0)  (cytosol)
   Genes: ECO5101_RS10510

172. Lysophospholipase L2 (2-acylglycerophosphotidate, n-C14:1) (LPLIPAL2A141), EC 3.1.1.5
   2-tetradec-7-enoyl-sn-glycerol 3-phosphate + H2O → Glycerol 3-phosphate + 2 H+ + tetradecenoate (n-C14:1)  (cytosol)
   Genes: ECO5101_RS10510

173. Lysophospholipase L2 (2-acylglycerophosphotidate, n-C16:0) (LPLIPAL2A160), EC 3.1.1.5
   2-hexadecanoyl-sn-glycerol 3-phosphate + H2O → Glycerol 3-phosphate + 2 H+ + Hexadecanoate (n-C16:0)  (cytosol)
   Genes: ECO5101_RS10510

174. Lysophospholipase L2 (2-acylglycerophosphotidate, n-C16:1) (LPLIPAL2A161), EC 3.1.1.5
   2-hexadec-9-enoyl-sn-glycerol 3-phosphate + H2O → Glycerol 3-phosphate + 2 H+ + Hexadecenoate (n-C16:1)  (cytosol)
   Genes: ECO5101_RS10510

175. Lysophospholipase L2 (2-acylglycerophosphotidate, n-C18:0) (LPLIPAL2A180), EC 3.1.1.5
   2-octadecanoyl-sn-glycerol 3-phosphate + H2O → Glycerol 3-phosphate + 2 H+ + octadecanoate (n-C18:0)  (cytosol)
   Genes: ECO5101_RS10510

176. Lysophospholipase L2 (2-acylglycerophosphotidate, n-C18:1) (LPLIPAL2A181), EC 3.1.1.5
   2-octadec-11-enoyl-sn-glycerol 3-phosphate + H2O → Glycerol 3-phosphate + 2 H+ + octadecenoate (n-C18:1)  (cytosol)
   Genes: ECO5101_RS10510

177. Lysophospholipase L2 (2-acylglycerophosphoethanolamine, n-C12:0) (LPLIPAL2E120), EC 3.1.1.5
   2-Acyl-sn-glycero-3-phosphoethanolamine (n-C12:0) + H2O → laurate + sn-Glycero-3-phosphoethanolamine + H+  (cytosol)
   Genes: ECO5101_RS10510

178. Lysophospholipase L2 (2-acylglycerophosphoethanolamine, n-C14:0) (LPLIPAL2E140), EC 3.1.1.5
   2-Acyl-sn-glycero-3-phosphoethanolamine (n-C14:0) + H2O → sn-Glycero-3-phosphoethanolamine + H+ + tetradecanoate (n-C14:0)  (cytosol)
   Genes: ECO5101_RS10510

179. Lysophospholipase L2 (2-acylglycerophosphoethanolamine, n-C14:1) (LPLIPAL2E141), EC 3.1.1.5
   2-Acyl-sn-glycero-3-phosphoethanolamine (n-C14:1) + H2O → sn-Glycero-3-phosphoethanolamine + H+ + tetradecenoate (n-C14:1)  (cytosol)
   Genes: ECO5101_RS10510

180. Lysophospholipase L2 (2-acylglycerophosphoethanolamine, n-C16:0) (LPLIPAL2E160), EC 3.1.1.5
   2-Acyl-sn-glycero-3-phosphoethanolamine (n-C16:0) + H2O → sn-Glycero-3-phosphoethanolamine + H+ + Hexadecanoate (n-C16:0)  (cytosol)
   Genes: ECO5101_RS10510

181. Lysophospholipase L2 (2-acylglycerophosphoethanolamine, n-C16:1) (LPLIPAL2E161), EC 3.1.1.5
   2-Acyl-sn-glycero-3-phosphoethanolamine (n-C16:1) + H2O → sn-Glycero-3-phosphoethanolamine + H+ + Hexadecenoate (n-C16:1)  (cytosol)
   Genes: ECO5101_RS10510

182. Lysophospholipase L2 (2-acylglycerophosphoethanolamine, n-C18:0) (LPLIPAL2E180), EC 3.1.1.5
   2-Acyl-sn-glycero-3-phosphoethanolamine (n-C18:0) + H2O → sn-Glycero-3-phosphoethanolamine + H+ + octadecanoate (n-C18:0)  (cytosol)
   Genes: ECO5101_RS10510

183. Lysophospholipase L2 (2-acylglycerophosphoethanolamine, n-C18:1) (LPLIPAL2E181), EC 3.1.1.5
   2-Acyl-sn-glycero-3-phosphoethanolamine (n-C18:1) + H2O → sn-Glycero-3-phosphoethanolamine + H+ + octadecenoate (n-C18:1)  (cytosol)
   Genes: ECO5101_RS10510

184. Lysophospholipase L2 (2-acylglycerophosphoglycerol, n-C12:0) (LPLIPAL2G120), EC 3.1.1.5
   2-Acyl-sn-glycero-3-phosphoglycerol (n-C12:0) + H2O → laurate + Glycerophosphoglycerol + H+  (cytosol)
   Genes: ECO5101_RS10510

185. Lysophospholipase L2 (2-acylglycerophosphoglycerol, n-C14:0) (LPLIPAL2G140), EC 3.1.1.5
   2-Acyl-sn-glycero-3-phosphoglycerol (n-C14:0) + H2O → Glycerophosphoglycerol + H+ + tetradecanoate (n-C14:0)  (cytosol)
   Genes: ECO5101_RS10510

186. Lysophospholipase L2 (2-acylglycerophosphoglycerol, n-C14:1) (LPLIPAL2G141), EC 3.1.1.5
   2-Acyl-sn-glycero-3-phosphoglycerol (n-C14:1) + H2O → Glycerophosphoglycerol + H+ + tetradecenoate (n-C14:1)  (cytosol)
   Genes: ECO5101_RS10510

187. Lysophospholipase L2 (2-acylglycerophosphoglycerol, n-C16:0) (LPLIPAL2G160), EC 3.1.1.5
   2-Acyl-sn-glycero-3-phosphoglycerol (n-C16:0) + H2O → Glycerophosphoglycerol + H+ + Hexadecanoate (n-C16:0)  (cytosol)
   Genes: ECO5101_RS10510

188. Lysophospholipase L2 (2-acylglycerophosphoglycerol, n-C16:1) (LPLIPAL2G161), EC 3.1.1.5
   2-Acyl-sn-glycero-3-phosphoglycerol (n-C16:1) + H2O → Glycerophosphoglycerol + H+ + Hexadecenoate (n-C16:1)  (cytosol)
   Genes: ECO5101_RS10510

189. Lysophospholipase L2 (2-acylglycerophosphoglycerol, n-C18:0) (LPLIPAL2G180), EC 3.1.1.5
   2-Acyl-sn-glycero-3-phosphoglycerol (n-C18:0) + H2O → Glycerophosphoglycerol + H+ + octadecanoate (n-C18:0)  (cytosol)
   Genes: ECO5101_RS10510

190. Lysophospholipase L2 (2-acylglycerophosphoglycerol, n-C18:1) (LPLIPAL2G181), EC 3.1.1.5
   2-Acyl-sn-glycero-3-phosphoglycerol (n-C18:1) + H2O → Glycerophosphoglycerol + H+ + octadecenoate (n-C18:1)  (cytosol)
   Genes: ECO5101_RS10510